cmtKEGG (sysbiomics/Cordyceps_militaris-GEM): Terpenoid backbone biosynthesis
Organism: an organism or community that the file does not name
16 reactions and 20 genes.

- 2 NADP+ + CoA + (R)-Mevalonate <-> 2 NADPH + 2 H+ + (S)-3-Hydroxy-3-methylglutaryl-CoA in the system. (R)-Mevalonate:NADP+ oxidoreductase (CoA acylating) (EC 1.1.1.34), encoded by CCM_04994. Included by getKEGGModelFromOrganism (without HMMs)
- CoA + (S)-3-Hydroxy-3-methylglutaryl-CoA <-> H2O + Acetyl-CoA + Acetoacetyl-CoA in the system. acetyl-CoA:acetoacetyl-CoA C-acetyltransferase (thioester-hydrolysing, carboxymethyl-forming) (EC 2.3.3.10), encoded by CCM_00310. Included by getKEGGModelFromOrganism (without HMMs)
- 2 Acetyl-CoA <-> CoA + Acetoacetyl-CoA in the system. Acetyl-CoA:acetyl-CoA C-acetyltransferase (EC 2.3.1.9), encoded by CCM_05367 or CCM_07659. Included by getKEGGModelFromOrganism (without HMMs)
- ATP + (R)-Mevalonate <-> ADP + (R)-5-Phosphomevalonate in the system. ATP:(R)-mevalonate 5-phosphotransferase (EC 2.7.1.36), encoded by CCM_07937. Included by getKEGGModelFromOrganism (without HMMs)
- ATP + (R)-5-Phosphomevalonate <-> ADP + (R)-5-Diphosphomevalonate in the system. ATP:(R)-5-phosphomevalonate phosphotransferase (EC 2.7.4.2), encoded by CCM_05380. Included by getKEGGModelFromOrganism (without HMMs)
- ATP + (R)-5-Diphosphomevalonate <-> ADP + Orthophosphate + CO2 + Isopentenyl diphosphate in the system. ATP:(R)-5-diphosphomevalonate carboxy-lyase (adding ATP; isopentenyl-diphosphate-forming); (EC 4.1.1.33), encoded by CCM_08582. Included by getKEGGModelFromOrganism (without HMMs)
- Isopentenyl diphosphate <-> Dimethylallyl diphosphate in the system. Isopentenyl-diphosphate delta3-delta2-isomerase (EC 5.3.3.2), encoded by CCM_04017. Included by getKEGGModelFromOrganism (without HMMs)
- Isopentenyl diphosphate + Dimethylallyl diphosphate <-> Diphosphate + Geranyl diphosphate in the system. Dimethylallyl-diphosphate:isopentenyl-diphosphate dimethylallyltranstransferase (EC 2.5.1.1), encoded by CCM_03203 or CCM_03697. Included by getKEGGModelFromOrganism (without HMMs)
- Isopentenyl diphosphate + Geranyl diphosphate <-> Diphosphate + trans,trans-Farnesyl diphosphate in the system. Geranyl-diphosphate:isopentenyl-diphosphate geranyltrans-transferase (EC 2.5.1.10), encoded by CCM_03203 or CCM_03697. Included by getKEGGModelFromOrganism (without HMMs)
- Isopentenyl diphosphate + trans,trans-Farnesyl diphosphate <-> Diphosphate + Geranylgeranyl diphosphate in the system. trans,trans-Farnesyl-diphosphate:isopentenyl-diphosphate farnesyltranstransferase (EC 2.5.1.29), encoded by CCM_03697. Included by getKEGGModelFromOrganism (without HMMs)
- 2 Isopentenyl diphosphate + Geranylgeranyl diphosphate <-> 2 Diphosphate + all-trans-Hexaprenyl diphosphate in the system. geranylgeranyl-diphosphate:isopentenyl-diphosphate transferase (adding 2 isopentenyl units) (EC 2.5.1.82), encoded by CCM_00496. Included by getKEGGModelFromOrganism (without HMMs)
- 3 Isopentenyl diphosphate + trans,trans-Farnesyl diphosphate <-> 3 Diphosphate + all-trans-Hexaprenyl diphosphate in the system. (2E,6E)-farnesyl-diphosphate:isopentenyl-diphosphate farnesyltranstransferase (adding 3 isopentenyl units) (EC 2.5.1.83), encoded by CCM_00496. Included by getKEGGModelFromOrganism (without HMMs)
- trans,trans-Farnesyl diphosphate + Protein-cysteine <-> Diphosphate + S-Farnesyl protein in the system. farnesyl-diphosphate:protein-cysteine farnesyltransferase (EC 2.5.1.58), encoded by CCM_05066 or CCM_07935. Included by getKEGGModelFromOrganism (without HMMs)
- H2O + S-Farnesyl protein <-> Peptide + Protein C-terminal S-farnesyl-L-cysteine in the system. CAAX protease (EC 3.4.22.-, 3.4.24.84), encoded by CCM_02175 or CCM_07901 or CCM_05829. Included by getKEGGModelFromOrganism (without HMMs)
- S-Adenosyl-L-methionine + Protein C-terminal S-farnesyl-L-cysteine <-> S-Adenosyl-L-homocysteine + Protein C-terminal S-farnesyl-L-cysteine methyl ester in the system. S-Adenosyl-L-methionine:protein-C-terminal-S-farnesyl-L-cysteine O-methyltransferase (EC 2.1.1.100), encoded by CCM_05030. Included by getKEGGModelFromOrganism (without HMMs)
- trans,trans-Farnesyl diphosphate + n C00129 <-> Dehydrodolichol diphosphate + n C00013 in the system. (2E,6E)-farnesyl-diphosphate:isopentenyl-diphosphate cistransferase (adding 10-55 isopentenyl units) (EC 2.5.1.87), encoded by CCM_01483 or CCM_04777 or CCM_06941. Included by getKEGGModelFromOrganism (without HMMs). With undefined stoichiometry reaction